Path2Models BMID000000140422: Benzoxazinoid biosynthesis
Organism: Frateuria aurantia (strain ATCC 33424 / DSM 6220 / NBRC 3245 / NCIMB 13370)
1 reaction and 1 gene.
The model assigns no subsystems; reactions are grouped by the KEGG pathway of their KEGG reaction, so a group may be only a fragment of its pathway. Arrows are two-way because the pipeline did not curate directions.

1. (1S,2R)-1-C-(indol-3-yl)glycerol 3-phosphate D-glyceraldehyde-3-phosphate-lyase, EC 4.1.2.8, 4.2.1.20
   indole + D-glyceraldehyde 3-phosphate <-> (1S,2R)-1-C-(indol-3-yl)glycerol 3-phosphate(2-)  (intracellular)
   Genes: Fraau_0918